A KEGG organism pathway
Organism: Citrobacter sp. CRE-46 (Prokaryotes > Bacteria > Enterobacteria > Citrobacter)
Genes are placed on KEGG's reference pathway by orthology. The organism may not use every step.
Only part of this genome's gene assignments is listed here.

Reaction sequence 1
1) 6-Sulfo-beta-D-quinovose <=> 6-Deoxy-6-sulfo-D-fructose (R10765, EC 5.3.1.31). Catalysed by sulfoquinovose isomerase: AN232_03640.
2) 6-Deoxy-6-sulfo-D-fructose => 6-Deoxy-6-sulfo-D-fructose 1-phosphate. ATP + 6-Deoxy-6-sulfo-D-fructose <=> ADP + 6-Deoxy-6-sulfo-D-fructose 1-phosphate (R10970, EC 2.7.1.184). Catalysed by sulfofructose kinase: AN232_03625.
3) 6-Deoxy-6-sulfo-D-fructose 1-phosphate => (2S)-3-Sulfolactaldehyde. 6-Deoxy-6-sulfo-D-fructose 1-phosphate <=> Glycerone phosphate + (2S)-3-Sulfolactaldehyde (R10760, EC 4.1.2.57). Catalysed by sulfofructosephosphate aldolase: AN232_03635.
4) (2S)-3-Sulfolactaldehyde => (2S)-2,3-Dihydroxypropane-1-sulfonate. (2S)-2,3-Dihydroxypropane-1-sulfonate + NAD+ <=> (2S)-3-Sulfolactaldehyde + NADH + H+ (R10719, EC 1.1.1.373). Catalysed by 4-hydroxybutyrate dehydrogenase / sulfolactaldehyde 3-reductase: AN232_03630.

Further reactions
  (2R)-3-Sulfolactate <=> 3-Sulfopyruvate. (2R)-3-Sulfolactate + NAD+ <=> 3-Sulfopyruvate + NADH + H+ (R07136, EC 1.1.1.37). Catalysed by malate dehydrogenase: AN232_07065.

Other genes on the map
  AN232_03650: alpha-glucosidase [K15922; EC 3.2.1.199]

The pathway described above: Sulfoquinovose metabolism - Citrobacter sp. CRE-46
KEGG pathway cie00566

Modules complete in this genome
  Sulfoquinovose degradation, sulfoglycolytic Embden-Meyerhof pathway, beta-sulfoquinovose => (S)-DHPS (M01049)
